One subsystem of iJN678 (mtefagh/sparseQFCA.jl), a genome-scale metabolic model of an organism or community that the file does not name: 4 reactions and 26 genes.
The model file names no subsystems; reactions are grouped by the subsystem or pathway that their identifiers have in BiGG, VMH, KEGG or MetaCyc, so a group may be only a fragment of its pathway.

1. H2O transport via diffusion
   H2O [periplasm] <-> H2O [cytosol]
   Genes: apqZ

2. Acetate reversible transport via proton symport
   7.95808e-13 2-Hydroxy-3-oxopropanoate [cytosol] + 1.96147 3-(4-Hydroxyphenyl)pyruvate [cytosol] + Acetate [cytosol] + 21.8015 ATP C10H12N5O13P3 [cytosol] + 1.96147 L-Glutamate [cytosol] + 243.489 H2O [cytosol] + 582.037 H+ [cytosol] + 1.15676 H+ [periplasm] + 7.95808e-13 NADH [cytosol] + 174.744 NADPH [cytosol] + 7.23517e-11 Plastoquinone [periplasm] + 1.91031e-12 Plastoquinone [thylakoid lumen] + 1.47421 5-Phospho-alpha-D-ribose 1-diphosphate [cytosol] + 3.28094 D-Ribulose 1,5-bisphosphate [cytosol] + 2.70795e-08 Sedoheptulose 1,7-bisphosphate [cytosol] + 3.97963 L-Serine [cytosol] + 2.15676 Spermidine [periplasm] + 7.4262e-11 Succinate [cytosol] + 77.9552 Sucrose C12H22O11 [extracellular space] + 174.744 Oxidized thioredoxin [cytosol] + 1.47421 Uracil [cytosol] + 218.407 Urea CH4N2O [cytosol] + 8.06746 Urea CH4N2O [extracellular space] + 21.8015 Zinc [periplasm] <-> 6.56188 3-Phospho-D-glycerate [cytosol] + 21.8015 ADP C10H12N5O10P2 [cytosol] + 1.96147 2-Oxoglutarate [cytosol] + 215.126 CO2 [cytosol] + 7.4262e-11 Fumarate [cytosol] + 7.95808e-13 (R)-Glycerate [cytosol] + 7.95808e-13 NAD+ [cytosol] + 174.744 NADP+ [cytosol] + 440.793 Ammonium [cytosol] + 21.8015 Phosphate [cytosol] + 1.47421 Diphosphate [cytosol] + 7.23517e-11 Plastoquinol [periplasm] + 1.91031e-12 Plastoquinol [thylakoid lumen] + 3.97963 Pyruvate [cytosol] + 2.70795e-08 Sedoheptulose 7-phosphate [cytosol] + 2.15676 Spermidine [cytosol] + 1.16686e-08 Sucrose C12H22O11 [cytosol] + 77.9552 Sucrose C12H22O11 [periplasm] + 174.744 Reduced thioredoxin [cytosol] + 1.96147 L-Tyrosine [cytosol] + 1.47421 UMP C9H11N2O9P [cytosol] + 8.06746 Urea CH4N2O [periplasm] + 21.8015 Zinc [cytosol]
   Genes: rbcL and rbcS and glpX and ilvA and frdA and sdhB and frdA and sdhB and ggtA and slr0529 and slr0530 and slr0531 and slr0600 and mmsB and sll0480 and upp and ureA and ureB and ureC and ureD and ureE and ureF and ureG and slr0798 and slr2044 and slr2045 and zntC

3. Citrate proton symport periplasm
   9.92095e-13 2-Hydroxy-3-oxopropanoate [cytosol] + 5.32907e-14 3-(4-Hydroxyphenyl)pyruvate [cytosol] + 1.4877e-14 ATP C10H12N5O13P3 [cytosol] + Citrate [cytosol] + 5.32907e-14 L-Glutamate [cytosol] + 60.2932 H2O [cytosol] + 58.5318 H+ [cytosol] + 15.5405 H+ [periplasm] + 9.92095e-13 NADH [cytosol] + 20.641 NADPH [cytosol] + 8.98625e-15 Plastoquinone [thylakoid lumen] + 1.45059e-15 5-Phospho-alpha-D-ribose 1-diphosphate [cytosol] + 12.4108 D-Ribulose 1,5-bisphosphate [cytosol] + 8.75591 Sedoheptulose 1,7-bisphosphate [cytosol] + 1.84658e-10 L-Serine [cytosol] + 16.5405 Spermidine [periplasm] + 8.98625e-15 Succinate [cytosol] + 181.928 Sucrose C12H22O11 [extracellular space] + 20.641 Oxidized thioredoxin [cytosol] + 1.45059e-15 Uracil [cytosol] + 39.1265 Urea CH4N2O [cytosol] + 2.0754 Urea CH4N2O [extracellular space] + 1.44329e-14 Zinc [periplasm] <-> 24.8216 3-Phospho-D-glycerate [cytosol] + 1.4877e-14 ADP C10H12N5O10P2 [cytosol] + 5.32907e-14 2-Oxoglutarate [cytosol] + 26.7157 CO2 [cytosol] + 8.98625e-15 Fumarate [cytosol] + 9.92095e-13 (R)-Glycerate [cytosol] + 9.92095e-13 NAD+ [cytosol] + 20.641 NADP+ [cytosol] + 78.253 Ammonium [cytosol] + 8.75591 Phosphate [cytosol] + 1.45059e-15 Diphosphate [cytosol] + 8.98625e-15 Plastoquinol [thylakoid lumen] + 1.84658e-10 Pyruvate [cytosol] + 8.75591 Sedoheptulose 7-phosphate [cytosol] + 16.5405 Spermidine [cytosol] + 181.928 Sucrose C12H22O11 [periplasm] + 20.641 Reduced thioredoxin [cytosol] + 5.32907e-14 L-Tyrosine [cytosol] + 1.45059e-15 UMP C9H11N2O9P [cytosol] + 2.0754 Urea CH4N2O [periplasm] + 1.44329e-14 Zinc [cytosol]
   Genes: rbcL and rbcS and glpX and ilvA and frdA and sdhB and slr0600 and mmsB and sll0480 and upp and ureA and ureB and ureC and ureD and ureE and ureF and ureG and slr0798 and slr2044 and slr2045 and zntC

4. 2-oxoglutarate reversible transport via symport
   27.982 2-Hydroxy-3-oxopropanoate [cytosol] + 2.52576e-14 3-(4-Hydroxyphenyl)pyruvate [cytosol] + 1 2-Oxoglutarate [cytosol] + 1.83615 ATP C10H12N5O13P3 [cytosol] + 26.3427 CO2 [cytosol] + 2.52576e-14 L-Glutamate [cytosol] + 29.8242 H2O [cytosol] + 27.982 NADH [cytosol] + 11.1514 NADPH [cytosol] + 3.51045e-08 Plastoquinone [periplasm] + 29416.8 Plastoquinone [thylakoid lumen] + 1.15644e-15 5-Phospho-alpha-D-ribose 1-diphosphate [cytosol] + 27.1654 D-Ribulose 1,5-bisphosphate [cytosol] + 3.66355e-08 Sedoheptulose 1,7-bisphosphate [cytosol] + 1.04733 L-Serine [cytosol] + 5.32907e-15 Spermidine [periplasm] + 29416.8 Succinate [cytosol] + 547.317 Sucrose C12H22O11 [extracellular space] + 11.1514 Oxidized thioredoxin [cytosol] + 1.15644e-15 Uracil [cytosol] + 0.822695 Urea CH4N2O [cytosol] + 0.428571 Urea CH4N2O [extracellular space] + 1.83615 Zinc [periplasm] <-> 54.3308 3-Phospho-D-glycerate [cytosol] + 1.83615 ADP C10H12N5O10P2 [cytosol] + 29416.8 Fumarate [cytosol] + 27.982 (R)-Glycerate [cytosol] + 14.3881 H+ [cytosol] + 1 H+ [periplasm] + 27.982 NAD+ [cytosol] + 11.1514 NADP+ [cytosol] + 2.69272 Ammonium [cytosol] + 1.83615 Phosphate [cytosol] + 1.15644e-15 Diphosphate [cytosol] + 3.51045e-08 Plastoquinol [periplasm] + 29416.8 Plastoquinol [thylakoid lumen] + 1.04733 Pyruvate [cytosol] + 3.66355e-08 Sedoheptulose 7-phosphate [cytosol] + 5.32907e-15 Spermidine [cytosol] + 1.25349e-08 Sucrose C12H22O11 [cytosol] + 547.317 Sucrose C12H22O11 [periplasm] + 11.1514 Reduced thioredoxin [cytosol] + 2.52576e-14 L-Tyrosine [cytosol] + 1.15644e-15 UMP C9H11N2O9P [cytosol] + 0.428571 Urea CH4N2O [periplasm] + 1.83615 Zinc [cytosol]
   Genes: rbcL and rbcS and glpX and ilvA and frdA and sdhB and frdA and sdhB and ggtA and slr0529 and slr0530 and slr0531 and slr0600 and mmsB and sll0480 and upp and ureA and ureB and ureC and ureD and ureE and ureF and ureG and slr0798 and slr2044 and slr2045 and zntC

Genes: apqZ, rbcL, rbcS, glpX, ilvA, frdA, sdhB, ggtA, slr0529, slr0530, slr0531, slr0600, mmsB, sll0480, upp, ureA, ureB, ureC, ureD, ureE, ureF, ureG, slr0798, slr2044, slr2045, zntC

Subsystem: Transport, Inner Membrane